Riboflavin metabolism in Pseudomonas syringae pv. syringae B728a
Subsystem of KBase model GCF_000012245.1, a genome-scale metabolic model of Pseudomonas syringae pv. syringae B728a. It holds 9 reactions and 8 genes.
The model file names no subsystems; reactions are grouped by the subsystem or pathway that their identifiers have in BiGG, VMH, KEGG or MetaCyc, so a group may be only a fragment of its pathway.

1. D-ribulose 5-phosphate formate-lyase (L-3,4-dihydroxybutan-2-one 4-phosphate-forming) (rxn05040_c0), EC 4.1.99.12
   D-Ribulose5-phosphate → Formate + H+ + 3-4-dihydroxy-2-butanone4-phosphate  (cytosol)
   Genes: Psyr_4456 and Psyr_2402 and Psyr_4460

2. 5-amino-6-(D-ribitylamino)uracil butanedionetransferase (rxn03080_c0), EC 2.5.1.78
   4--1-D-Ribitylamino-5-aminouracil + 3-4-dihydroxy-2-butanone4-phosphate ⇌ 2 H2O + Phosphate + H+ + 6-7-Dimethyl-8--1-D-ribityllumazine  (cytosol)
   Genes: Psyr_3558 and Psyr_4459

3. 6,7-Dimethyl-8-(1-D-ribityl)lumazine:6,7-dimethyl-8-(1-D-ribityl)lumazine 2,3-butanediyltransferase (rxn00048_c0), EC 2.5.1.9
   H+ + 2 6-7-Dimethyl-8--1-D-ribityllumazine → Riboflavin + 4--1-D-Ribitylamino-5-aminouracil  (cytosol)
   Genes: Psyr_4461

4. ATP:riboflavin 5'-phosphotransferase (rxn00392_c0), EC 2.7.1.26
   ATP + Riboflavin ⇌ ADP + FMN + H+  (cytosol)
   Genes: Psyr_0709

5. ATP:FMN adenylyltransferase (rxn00122_c0), EC 2.7.7.2
   ATP + FMN → PPi + FAD  (cytosol)
   Genes: Psyr_0709

6. GTP 7,8-8,9-dihydrolase (diphosphate-forming) (rxn00300_c0), EC 3.5.4.25
   3 H2O + GTP → PPi + Formate + 3 H+ + 2,5-Diamino-6-(5'-phosphoribosylamino)-4-pyrimidineone  (cytosol)
   Genes: Psyr_4456 and Psyr_2402 and Psyr_4460

7. 2,5-Diamino-6-hydroxy-4-(5-phosphoribosylamino)-pyrimidine 2-aminohydrolase (rxn02475_c0), EC 3.5.4.26
   H2O + H+ + 2,5-Diamino-6-(5'-phosphoribosylamino)-4-pyrimidineone → NH3 + 5-Amino-6--5-phosphoribosylaminouracil  (cytosol)
   Genes: Psyr_4462

8. 5-amino-6-(5-phosphoribitylamino)uracil:NADP+ 1'-oxidoreductase (rxn02474_c0), EC 1.1.1.193
   NADP + 5-Amino-6--5-phosphoribitylaminouracil ⇌ NADPH + H+ + 5-Amino-6--5-phosphoribosylaminouracil  (cytosol)
   Genes: Psyr_4462

9. pyrimidine phosphatase (rxn05039_c0), EC 3.1.3.-, 3.1.3.104
   H2O + 5-Amino-6--5-phosphoribitylaminouracil → Phosphate + 4--1-D-Ribitylamino-5-aminouracil  (cytosol)